2775506928_genes (wtscott31/megasphaera-mjr8396c-gem): TCA cycle VI (Helicobacter)
Organism: Megasphaera sp. MJR8396C
15 reactions and 3 genes.

- L-Malate <-> H2O + Fumarate in the cytosol. (S)-malate hydro-lyase (fumarate-forming) (EC 4.2.1.2), encoded by 2776383191. KEGG R01082; MetaNetX MNXR99705.
- Citrate <-> Isocitrate in the cytosol. citrate hydroxymutase (EC 4.2.1.3), encoded by 2776381977. KEGG R01324; MetaNetX MNXR95384.
- NADP + Isocitrate -> CO2 + NADPH + 2-Oxoglutarate in the cytosol. Isocitrate:NADP+ oxidoreductase (decarboxylating) (EC 1.1.1.42), encoded by 2776381975. KEGG R00267; MetaNetX MNXR100781.
- NADP + Isocitrate <-> H+ + NADPH + Oxalosuccinate in the cytosol. Isocitrate:NADP+ oxidoreductase (decarboxylating) (EC 1.1.1.42), encoded by 2776381975. KEGG R01899; MetaNetX MNXR105340.
- H+ + Oxalosuccinate -> CO2 + 2-Oxoglutarate in the cytosol. oxalosuccinate carboxy-lyase (2-oxoglutarate-forming) (EC 1.1.1.42), encoded by 2776381975. KEGG R00268; MetaNetX MNXR105305.
- NADP + D-threo-Isocitric acid <-> H+ + NADPH + Oxalosuccinate in the cytosol. Isocitrate:NADP+ oxidoreductase (EC 1.1.1.42), encoded by 2776381975.
- NADP + D-erythro-Isocitric acid <-> H+ + NADPH + Oxalosuccinate in the cytosol. Isocitrate:NADP+ oxidoreductase (EC 1.1.1.42), encoded by 2776381975.
- Isocitrate <-> H2O + cis-Aconitate in the cytosol. isocitrate hydro-lyase (cis-aconitate-forming) (EC 4.2.1.3), encoded by 2776381977. KEGG R01900; MetaNetX MNXR95387.
- Citrate <-> H2O + cis-Aconitate in the cytosol. citrate hydro-lyase (cis-aconitate-forming) (EC 4.2.1.3), encoded by 2776381977. KEGG R01325; MetaNetX MNXR95386.
- D-threo-Isocitric acid <-> H2O + cis-Aconitate in the cytosol. isocitrate hydro-lyase (cis-aconitate-forming) (EC 4.2.1.3), encoded by 2776381977.
- D-erythro-Isocitric acid <-> H2O + cis-Aconitate in the cytosol. isocitrate hydro-lyase (cis-aconitate-forming) (EC 4.2.1.3), encoded by 2776381977.
- Citrate <-> D-threo-Isocitric acid in the cytosol. citrate hydroxymutase (EC 4.2.1.3), encoded by 2776381977.
- NADP + D-threo-Isocitric acid -> CO2 + NADPH + 2-Oxoglutarate in the cytosol. Isocitrate:NADP+ oxidoreductase (decarboxylating) (EC 1.1.1.42), encoded by 2776381975.
- Citrate <-> D-erythro-Isocitric acid in the cytosol. citrate hydroxymutase (EC 4.2.1.3), encoded by 2776381977.
- NADP + D-erythro-Isocitric acid -> CO2 + NADPH + 2-Oxoglutarate in the cytosol. Isocitrate:NADP+ oxidoreductase (decarboxylating) (EC 1.1.1.42), encoded by 2776381975.